A KEGG organism pathway
Organism: Treponema sp. OMZ 838 (Prokaryotes > Bacteria > Spirochaetota > Treponema) (part 2 of 3)
The steps and any description are KEGG's general ones. This genome's genes are matched to them by orthology.

## Reaction sequence 20 (genes listed for only part of it)
1. D-Galactose <=> alpha-D-Galactose (R10619, EC 5.1.3.3). Catalysed by aldose 1-epimerase: JO41_07745.
2. alpha-D-Galactose <=> alpha-D-Galactose 1-phosphate. ATP + alpha-D-Galactose <=> ADP + alpha-D-Galactose 1-phosphate (R01092, EC 2.7.1.6). Catalysed by galactokinase: JO41_00835, JO41_04155.
3. alpha-D-Galactose 1-phosphate + UDP-glucose <=> UDP-alpha-D-galactose + D-Glucose 1-phosphate. Reaction R00955. No gene is listed for this step.
4. UDP-alpha-D-galactose <=> UDP-glucose. UDP-glucose <=> UDP-alpha-D-galactose (R00291, EC 5.1.3.2). Catalysed by UDP-glucose 4-epimerase: JO41_05895.

## Reaction sequence 21 (genes listed for only part of it)
1. D-Glucose 1-phosphate <=> ADP-glucose. ATP + D-Glucose 1-phosphate <=> Diphosphate + ADP-glucose (R00948, EC 2.7.7.27). Catalysed by glucose-1-phosphate adenylyltransferase: glgC (JO41_01645).
2. ADP-glucose <=> Amylose. ADP-glucose + Amylose <=> ADP + Amylose (R02421, EC 2.4.1.21). Catalysed by starch synthase: JO41_00505, JO41_02795.
3. Amylose <=> Starch. Reaction R02110. No gene is listed for this step.
4. Starch <=> Maltodextrin. Starch + n H2O <=> (n+1) Maltodextrin (R11261, EC 3.2.1.68). Catalysed by isoamylase: JO41_03390.
5. Maltodextrin <=> 1-alpha-D-[(1->4)-alpha-D-Glucosyl](n-1)-alpha-D-glucopyranoside. Reaction R01824. No gene is listed for this step.
6. 1-alpha-D-[(1->4)-alpha-D-Glucosyl](n-1)-alpha-D-glucopyranoside <=> alpha,alpha-Trehalose. Reaction R11256. No gene is listed for this step.

## Reaction sequence 22 (genes listed for only part of it)
1. L-Methionine <=> S-Adenosyl-L-methionine. Orthophosphate + Diphosphate + S-Adenosyl-L-methionine <=> ATP + L-Methionine + H2O (R00177, EC 2.5.1.6). Catalysed by S-adenosylmethionine synthetase: JO41_06490.
2. S-Adenosyl-L-methionine <=> S-Adenosyl-L-homocysteine. S-Adenosyl-L-methionine + DNA cytosine <=> S-Adenosyl-L-homocysteine + 5-Methylcytosine in DNA (R04858, EC 2.1.1.37). Catalysed by DNA (cytosine-5)-methyltransferase 1: JO41_02065.
3. S-Adenosyl-L-homocysteine <=> L-Homocysteine. Reaction R00192. No gene is listed for this step.
4. L-Serine + L-Homocysteine <=> L-Cystathionine. Reaction R01290. No gene is listed for this step.

## Reaction sequence 23 (genes listed for only part of it)
1. IMP <=> N6-(1,2-Dicarboxyethyl)-AMP. Reaction R01135. No gene is listed for this step.
2. N6-(1,2-Dicarboxyethyl)-AMP <=> AMP. Reaction R01083. No gene is listed for this step.
3. AMP <=> ADP. ATP + AMP <=> 2 ADP (R00127, EC 2.7.4.3). Catalysed by adenylate kinase: JO41_10730.
4. ADP <=> ATP. ATP + NDP <=> ADP + Nucleoside triphosphate (R00331, EC 2.7.4.6). Catalysed by nucleoside-diphosphate kinase: JO41_03400.

## Further reactions
- Hexanoyl-CoA <=> trans-Hex-2-enoyl-CoA. Hexanoyl-CoA + FAD <=> trans-Hex-2-enoyl-CoA + FADH2 (R04751, EC 1.3.8.1). Catalysed by butyryl-CoA dehydrogenase: JO41_08815.
- 3-Oxohexanoyl-CoA <=> Butanoyl-CoA + Acetyl-CoA. Acetyl-CoA + Butanoyl-CoA <=> CoA + 3-Oxohexanoyl-CoA (R01177, EC 2.3.1.9). Catalysed by acetyl-CoA C-acetyltransferase: JO41_10320.
- Butanoyl-CoA <=> Crotonoyl-CoA. Butanoyl-CoA + FAD <=> FADH2 + Crotonoyl-CoA (R01175, EC 1.3.8.1). Catalysed by butyryl-CoA dehydrogenase: JO41_08815.
- Crotonoyl-CoA <=> (S)-3-Hydroxybutanoyl-CoA. (S)-3-Hydroxybutanoyl-CoA <=> Crotonoyl-CoA + H2O (R03026, EC 4.2.1.150). Catalysed by short-chain-enoyl-CoA hydratase: JO41_02440.
- Acetoacetyl-CoA <=> Acetyl-CoA. 2 Acetyl-CoA <=> CoA + Acetoacetyl-CoA (R00238, EC 2.3.1.9). Catalysed by acetyl-CoA C-acetyltransferase: JO41_10320.
- Fumarate <=> (S)-Malate. (S)-Malate <=> Fumarate + H2O (R01082, EC 4.2.1.2). Catalysed by fumarate hydratase, class I: JO41_01460.
- 4-Hydroxybutyryl-CoA <=> Crotonoyl-CoA. 4-Hydroxybutyryl-CoA <=> Crotonoyl-CoA + H2O (R10782, EC 4.2.1.120). Catalysed by 4-hydroxybutyryl-CoA dehydratase / vinylacetyl-CoA-Delta-isomerase: JO41_12025.
- Acetyl-CoA <=> Pyruvate. 2 Reduced ferredoxin + Acetyl-CoA + CO2 + 2 H+ <=> 2 Oxidized ferredoxin + Pyruvate + CoA (R01196, EC 1.2.7.1). Catalysed by pyruvate-ferredoxin/flavodoxin oxidoreductase: JO41_07920.
- Acetyl-CoA <=> Pyruvate. Pyruvate + CoA + Oxidized flavodoxin <=> Acetyl-CoA + CO2 + Reduced flavodoxin (R10866, EC 1.2.8.1). Catalysed by pyruvate-ferredoxin/flavodoxin oxidoreductase: JO41_07920.
- Pyruvate <=> Phosphoenolpyruvate. ATP + Pyruvate + Orthophosphate <=> AMP + Phosphoenolpyruvate + Diphosphate (R00206, EC 2.7.9.1). Catalysed by pyruvate, orthophosphate dikinase: JO41_10020.
- 2-Oxoglutarate <=> L-Glutamate. L-Glutamate + NADP+ + H2O <=> 2-Oxoglutarate + Ammonia + NADPH + H+ (R00248, EC 1.4.1.13). Catalysed by glutamate synthase (NADPH) small chain: JO41_04085.
- 6-(Hydroxymethyl)-7,8-dihydropterin <=> 6-Hydroxymethyl-7,8-dihydropterin diphosphate. ATP + 6-(Hydroxymethyl)-7,8-dihydropterin <=> AMP + 6-Hydroxymethyl-7,8-dihydropterin diphosphate (R03503, EC 2.7.6.3). Catalysed by 2-amino-4-hydroxy-6-hydroxymethyldihydropteridine diphosphokinase: JO41_01110.
- 6-(Hydroxymethyl)-7,8-dihydropterin <=> Dihydropteroate. 6-(Hydroxymethyl)-7,8-dihydropterin + 4-Aminobenzoate <=> Dihydropteroate + H2O (R03066, EC 2.5.1.15). Catalysed by dihydropteroate synthase: JO41_12665.
- 6-Hydroxymethyl-7,8-dihydropterin diphosphate <=> Dihydropteroate. 6-Hydroxymethyl-7,8-dihydropterin diphosphate + 4-Aminobenzoate <=> Diphosphate + Dihydropteroate (R03067, EC 2.5.1.15). Catalysed by dihydropteroate synthase: JO41_12665.
- 5'-Methylthioadenosine <=> 5-Methylthio-D-ribose. 5'-Methylthioadenosine + H2O <=> Adenine + 5-Methylthio-D-ribose (R01401, EC 3.2.2.9). Catalysed by adenosylhomocysteine nucleosidase: JO41_02400.
- 5-Methylthio-D-ribose <=> S-Methyl-5-thio-D-ribose 1-phosphate. ATP + 5-Methylthio-D-ribose <=> ADP + S-Methyl-5-thio-D-ribose 1-phosphate (R04143, EC 2.7.1.100). Catalysed by 5-methylthioribose kinase: JO41_04310.
- S-Methyl-5-thio-D-ribose 1-phosphate <=> S-Methyl-5-thio-D-ribulose 1-phosphate (R04420, EC 5.3.1.23). Catalysed by methylthioribose-1-phosphate isomerase: JO41_06380.
- L-Histidinol phosphate <=> L-Histidinol. L-Histidinol phosphate + H2O <=> L-Histidinol + Orthophosphate (R03013, EC 3.1.3.15). Catalysed by histidinol-phosphatase (PHP family): JO41_07010.
- Hydroxypyruvate <=> D-Glycerate. D-Glycerate + NAD+ <=> Hydroxypyruvate + NADH + H+ (R01388, EC 1.1.1.29). Catalysed by glycerate dehydrogenase: JO41_10870.
- alpha-D-Glucose 6-phosphate <=> beta-D-Glucose 6-phosphate (R02739, EC 5.3.1.9). Catalysed by glucose-6-phosphate isomerase: pgi.
- L-Glutamate <=> L-Glutamyl-tRNA(Glu). tRNA(Glu) + L-Glutamate + ATP <=> L-Glutamyl-tRNA(Glu) + Diphosphate + AMP (R05578, EC 6.1.1.17). Catalysed by glutamyl-tRNA synthetase: JO41_05060.
- 2-Phosphoglycolate <=> Glycolate. 2-Phosphoglycolate + H2O <=> Glycolate + Orthophosphate (R01334, EC 3.1.3.18). Catalysed by phosphoglycolate phosphatase: JO41_09115.
- Uridine <=> alpha-D-Ribose 1-phosphate. Uridine + Orthophosphate <=> Uracil + alpha-D-Ribose 1-phosphate (R01876, EC 2.4.2.2). Catalysed by pyrimidine-nucleoside phosphorylase: JO41_06265.
- D-Ribulose 1-phosphate <=> Glycerone phosphate. D-Ribulose 1-phosphate <=> Glycerone phosphate + Glycolaldehyde (R12696, EC 4.1.2.17). Catalysed by L-fuculose-phosphate aldolase: JO41_01770.
- Riboflavin <=> FMN. ATP + Riboflavin <=> ADP + FMN (R00549, EC 2.7.1.26). Catalysed by riboflavin kinase / FMN adenylyltransferase: JO41_09055.
- FMN <=> FAD. ATP + FMN <=> Diphosphate + FAD (R00161, EC 2.7.7.2). Catalysed by riboflavin kinase / FMN adenylyltransferase: JO41_09055.
- Adenylyl-[sulfur-carrier protein] <=> Thiocarboxy-[sulfur-carrier protein]. [Enzyme]-S-sulfanylcysteine + Adenylyl-[sulfur-carrier protein] + Reduced acceptor <=> AMP + Thiocarboxy-[sulfur-carrier protein] + [Enzyme]-cysteine + Acceptor (R07461, EC 2.8.1.4). Catalysed by tRNA uracil 4-sulfurtransferase: JO41_01700.
- N-Succinyl-LL-2,6-diaminoheptanedioate <=> LL-2,6-Diaminoheptanedioate. N-Succinyl-LL-2,6-diaminoheptanedioate + H2O <=> Succinate + LL-2,6-Diaminoheptanedioate (R02734, EC 3.5.1.18). Catalysed by succinyl-diaminopimelate desuccinylase: JO41_04220, JO41_11495.
- L-Cystathionine <=> L-Homocysteine. L-Cystathionine + H2O <=> L-Homocysteine + Ammonia + Pyruvate (R01286, EC 4.4.1.13). Catalysed by cysteine-S-conjugate beta-lyase: JO41_04705.
- (3S)-3-Hydroxyadipyl-CoA <=> 3-Oxoadipyl-CoA. (3S)-3-Hydroxyadipyl-CoA + NAD+ <=> 3-Oxoadipyl-CoA + NADH + H+ (R06941, EC 1.1.1.157). Catalysed by 3-hydroxybutyryl-CoA dehydrogenase: JO41_02445.
- Nicotinate D-ribonucleotide <=> Deamino-NAD+. ATP + Nicotinate D-ribonucleotide <=> Diphosphate + Deamino-NAD+ (R03005, EC 2.7.7.18). Catalysed by nicotinate-nucleotide adenylyltransferase: JO41_09005.
- Deamino-NAD+ <=> NAD+. ATP + Deamino-NAD+ + L-Glutamine + H2O <=> AMP + Diphosphate + NAD+ + L-Glutamate (R00257, EC 6.3.5.1). Catalysed by NAD+ synthase (glutamine-hydrolysing): JO41_10225.
- D-Fructose 6-phosphate <=> D-Mannose 6-phosphate. D-Mannose 6-phosphate <=> D-Fructose 6-phosphate (R00772, EC 5.3.1.8). Catalysed by mannose-6-phosphate isomerase: JO41_00345.
- Anthraniloyl-CoA <=> 2-Methylquinolin-4-ol. Anthraniloyl-CoA + 2 Malonyl-CoA <=> 2-Methylquinolin-4-ol + 3 CO2 + 3 CoA (R12049, EC 2.3.1.-). Catalysed by acyl carrier protein: JO41_01400.
- 2-Dehydropantoate <=> (R)-Pantoate. (R)-Pantoate + NADP+ <=> 2-Dehydropantoate + NADPH + H+ (R02472, EC 1.1.1.169). Catalysed by 2-dehydropantoate 2-reductase: JO41_03935, JO41_07865.
- Pantetheine 4'-phosphate <=> Dephospho-CoA. ATP + Pantetheine 4'-phosphate <=> Diphosphate + Dephospho-CoA (R03035, EC 2.7.7.3). Catalysed by pantetheine-phosphate adenylyltransferase: JO41_05810.
- 2-Dehydro-3-deoxy-6-phospho-D-gluconate <=> D-Glyceraldehyde 3-phosphate + Pyruvate (R05605, EC 4.1.2.14). Catalysed by 2-dehydro-3-deoxyphosphogluconate aldolase / (4S)-4-hydroxy-2-oxoglutarate aldolase: JO41_02855.
- Thiamin monophosphate <=> Thiamine. Thiamin monophosphate + H2O <=> Thiamine + Orthophosphate (R02135, EC 3.1.3.100). Catalysed by ribosome biogenesis GTPase / thiamine phosphate phosphatase: JO41_04920.
- 2-trans,6-trans-Farnesal <=> Farnesoic acid. 2-trans,6-trans-Farnesal + NAD+ + H2O <=> Farnesoic acid + NADH + H+ (R08146, EC 1.2.1.3). Catalysed by aldehyde dehydrogenase (NAD+): JO41_08820.
- 5,6-Dihydrouracil <=> 3-Ureidopropionate. 5,6-Dihydrouracil + H2O <=> 3-Ureidopropionate (R02269, EC 3.5.2.2). Catalysed by dihydropyrimidinase: JO41_11660.
- (R)-5,6-Dihydrothymine <=> (R)-3-Ureidoisobutyrate. (R)-5,6-Dihydrothymine + H2O <=> (R)-3-Ureidoisobutyrate (R03055, EC 3.5.2.2). Catalysed by dihydropyrimidinase: JO41_11660.
- Carbamoyl phosphate <=> N-Carbamoyl-L-aspartate. Carbamoyl phosphate + L-Aspartate <=> Orthophosphate + N-Carbamoyl-L-aspartate (R01397, EC 2.1.3.2). Catalysed by aspartate carbamoyltransferase catalytic subunit: JO41_02520; aspartate carbamoyltransferase regulatory subunit: JO41_02515.
- N-Carbamoyl-L-aspartate <=> (S)-Dihydroorotate. (S)-Dihydroorotate + H2O <=> N-Carbamoyl-L-aspartate (R01993, EC 3.5.2.3). Catalysed by dihydroorotase: JO41_02495.
- (S)-Dihydroorotate <=> Orotate. (S)-Dihydroorotate + NAD+ <=> Orotate + H+ + NADH (R01869, EC 1.3.1.14). Catalysed by dihydroorotate dehydrogenase (NAD+) catalytic subunit: JO41_02505.
- Orotate + 5-Phospho-alpha-D-ribose 1-diphosphate <=> Orotidine 5'-phosphate. Orotidine 5'-phosphate + Diphosphate <=> Orotate + 5-Phospho-alpha-D-ribose 1-diphosphate (R01870, EC 2.4.2.10). Catalysed by orotate phosphoribosyltransferase: JO41_02490.
- (Gal)1 (GlcNAc)2 (S)1 <=> (Gal)1 (GlcNAc)1 (S)1. G13074 + H2O <=> G01391 + N-Acetyl-D-glucosamine (R07809, EC 3.2.1.52). Catalysed by hexosaminidase: JO41_08460.
- (Gal)1 (GlcNAc)2 (S)2 <=> (Gal)1 (GlcNAc)1 (S)1. G13073 + H2O <=> G01391 + N-Acetyl-D-glucosamine 6-sulfate (R07810, EC 3.2.1.52). Catalysed by hexosaminidase: JO41_08460.
- S-Adenosyl-L-homocysteine <=> S-Ribosyl-L-homocysteine. S-Adenosyl-L-homocysteine + H2O <=> S-Ribosyl-L-homocysteine + Adenine (R00194, EC 3.2.2.9). Catalysed by adenosylhomocysteine nucleosidase: JO41_02400.
- UDP-N-acetyl-alpha-D-glucosamine <=> UDP-N-acetyl-3-(1-carboxyvinyl)-D-glucosamine. Phosphoenolpyruvate + UDP-N-acetyl-alpha-D-glucosamine <=> UDP-N-acetyl-3-(1-carboxyvinyl)-D-glucosamine + Orthophosphate (R00660, EC 2.5.1.7). Catalysed by UDP-N-acetylglucosamine 1-carboxyvinyltransferase: JO41_03575.
- UDP-N-acetyl-3-(1-carboxyvinyl)-D-glucosamine <=> UDP-N-acetylmuramate. UDP-N-acetylmuramate + NAD+ <=> UDP-N-acetyl-3-(1-carboxyvinyl)-D-glucosamine + NADH + H+ (R03191, EC 1.3.1.98). Catalysed by UDP-N-acetylmuramate dehydrogenase: JO41_10135.
- UDP-N-acetyl-3-(1-carboxyvinyl)-D-glucosamine <=> UDP-N-acetylmuramate. UDP-N-acetylmuramate + NADP+ <=> UDP-N-acetyl-3-(1-carboxyvinyl)-D-glucosamine + NADPH + H+ (R03192, EC 1.3.1.98). Catalysed by UDP-N-acetylmuramate dehydrogenase: JO41_10135.
- Carbamoyl phosphate <=> L-Citrulline. Carbamoyl phosphate + L-Ornithine <=> Orthophosphate + L-Citrulline (R01398, EC 2.1.3.3). Catalysed by ornithine carbamoyltransferase: JO41_08495.
- Propanoyl-CoA <=> Propenoyl-CoA. Electron-transferring flavoprotein + Propanoyl-CoA <=> Reduced electron-transferring flavoprotein + Propenoyl-CoA (R04432, EC 1.3.8.1). Catalysed by butyryl-CoA dehydrogenase: JO41_08815.
- O-Phospho-L-homoserine <=> L-Threonine. O-Phospho-L-homoserine + H2O <=> L-Threonine + Orthophosphate (R01466, EC 4.2.3.1). Catalysed by threonine synthase: JO41_05620, JO41_12175.
- Dephospho-CoA <=> CoA. ATP + Dephospho-CoA <=> ADP + CoA (R00130, EC 2.7.1.24). Catalysed by dephospho-CoA kinase: JO41_05845.
- Acetoacetate <=> (R)-3-Hydroxybutanoate. (R)-3-Hydroxybutanoate + NAD+ <=> Acetoacetate + NADH + H+ (R01361, EC 1.1.1.30). Catalysed by 3-hydroxybutyrate dehydrogenase: JO41_05685.
- L-Serine <=> Pyruvate. L-Serine <=> Pyruvate + Ammonia (R00220, EC 4.3.1.17). Catalysed by L-serine dehydratase: JO41_11375, JO41_11380.
- 3-Aminopropanal <=> beta-Alanine. 3-Aminopropanal + NAD+ + H2O <=> beta-Alanine + NADH + H+ (R00904, EC 1.2.1.3). Catalysed by aldehyde dehydrogenase (NAD+): JO41_08820.
- 1D-myo-Inositol 3-phosphate <=> myo-Inositol. 1D-myo-Inositol 3-phosphate + H2O <=> myo-Inositol + Orthophosphate (R01187, EC 3.1.3.25). Catalysed by myo-inositol-1(or 4)-monophosphatase: JO41_07870.
- N4-Acetylaminobutanal <=> 4-Acetamidobutanoate. N4-Acetylaminobutanal + NAD+ + H2O <=> 4-Acetamidobutanoate + NADH + H+ (R05050, EC 1.2.1.3). Catalysed by aldehyde dehydrogenase (NAD+): JO41_08820.
- 1-Acyl-sn-glycerol 3-phosphate <=> Phosphatidate. Phosphatidate + CoA <=> 1-Acyl-sn-glycerol 3-phosphate + Acyl-CoA (R02241, EC 2.3.1.51). Catalysed by 1-acyl-sn-glycerol-3-phosphate acyltransferase: JO41_07660.
- 2,5-Dioxopentanoate <=> 2-Oxoglutarate. 2,5-Dioxopentanoate + NADP+ + H2O <=> 2-Oxoglutarate + NADPH + H+ (R00264, EC 1.2.1.3). Catalysed by aldehyde dehydrogenase (NAD+): JO41_08820.
- 1,6-Anhydro-N-acetyl-beta-muramate <=> N-Acetylmuramic acid 6-phosphate. ATP + 1,6-Anhydro-N-acetyl-beta-muramate + H2O <=> ADP + N-Acetylmuramic acid 6-phosphate (R12755, EC 2.7.1.170). Catalysed by anhydro-N-acetylmuramic acid kinase: JO41_00875.
- Chorismate <=> Prephenate (R01715, EC 5.4.99.5). Catalysed by chorismate mutase: JO41_02790.
- alpha-D-Glucose 6-phosphate <=> D-Glucose 1-phosphate. D-Glucose 1-phosphate <=> alpha-D-Glucose 6-phosphate (R00959, EC 5.4.2.2). Catalysed by phosphoglucomutase: JO41_03170, JO41_12155.
- Phosphatidate <=> CDP-diacylglycerol. CTP + Phosphatidate <=> Diphosphate + CDP-diacylglycerol (R01799, EC 2.7.7.41). Catalysed by phosphatidate cytidylyltransferase: JO41_11215.
- D-Mannose <=> D-Mannose 6-phosphate. ATP + D-Mannose <=> ADP + D-Mannose 6-phosphate (R01326, EC 2.7.1.1). Catalysed by hexokinase: JO41_01705.
- L-Ornithine <=> Putrescine. L-Ornithine <=> Putrescine + CO2 (R00670, EC 4.1.1.17). Catalysed by ornithine decarboxylase: JO41_04750.
- Hexadecanoic acid <=> Palmitoyl-CoA. ATP + Hexadecanoic acid + CoA <=> AMP + Palmitoyl-CoA + Diphosphate (R01280, EC 6.2.1.3). Catalysed by long-chain-fatty-acid---CoA ligase: JO41_07940, JO41_09800, JO41_10010, JO41_11060.
- D-Ribose 5-phosphate <=> 5-Phospho-alpha-D-ribose 1-diphosphate. ATP + D-Ribose 5-phosphate <=> AMP + 5-Phospho-alpha-D-ribose 1-diphosphate (R01049, EC 2.7.6.1). Catalysed by ribose-phosphate pyrophosphokinase: JO41_05865.
- Malonyl-[acyl-carrier protein] + Hexadecanoyl-[acp] <=> 3-Oxostearoyl-[acp]. Hexadecanoyl-[acp] + Malonyl-[acyl-carrier protein] <=> 3-Oxostearoyl-[acp] + Acyl-carrier protein + CO2 (R07762, EC 2.3.1.179). Catalysed by 3-oxoacyl-[acyl-carrier-protein] synthase II: JO41_03835.
- 3-Oxostearoyl-[acp] <=> (3R)-3-Hydroxyoctadecanoyl-[acyl-carrier protein]. 3-Oxostearoyl-[acp] + NADPH + H+ <=> (3R)-3-Hydroxyoctadecanoyl-[acyl-carrier protein] + NADP+ (R07763, EC 1.1.1.100). Catalysed by 3-oxoacyl-[acyl-carrier protein] reductase: JO41_03840.
- (3R)-3-Hydroxyoctadecanoyl-[acyl-carrier protein] <=> (2E)-Octadecenoyl-[acp]. (3R)-3-Hydroxyoctadecanoyl-[acyl-carrier protein] <=> (2E)-Octadecenoyl-[acp] + H2O (R07764, EC 2.3.1.-, 4.2.1.-). Catalysed by 3-hydroxyacyl-[acyl-carrier-protein] dehydratase: JO41_03830, JO41_12005.
- CoA <=> Acyl-carrier protein. CoA + Apo-[acyl-carrier protein] <=> Adenosine 3',5'-bisphosphate + Acyl-carrier protein (R01625, EC 2.7.8.7, 2.7.8.-). Catalysed by holo-[acyl-carrier protein] synthase: JO41_12650; 4'-phosphopantetheinyl transferase: JO41_04055.
- Acetoacetyl-CoA <=> (S)-3-Hydroxybutanoyl-CoA. (S)-3-Hydroxybutanoyl-CoA + NADP+ <=> Acetoacetyl-CoA + NADPH + H+ (R01976, EC 1.1.1.157). Catalysed by 3-hydroxybutyryl-CoA dehydrogenase: JO41_02445.
- Crotonoyl-CoA <=> Butanoyl-CoA. Butanoyl-CoA + NAD+ <=> Crotonoyl-CoA + NADH + H+ (R01171, EC 1.3.1.44). Catalysed by enoyl-[acyl-carrier protein] reductase / trans-2-enoyl-CoA reductase (NAD+): JO41_06730.
- Propanoyl-CoA <=> Propanoyl phosphate. Propanoyl-CoA + Orthophosphate <=> Propanoyl phosphate + CoA (R00921, EC 2.3.1.8). Catalysed by phosphate acetyltransferase: JO41_03500.
- Fumarate <=> L-Aspartate. L-Aspartate <=> Fumarate + Ammonia (R00490, EC 4.3.1.1). Catalysed by aspartate ammonia-lyase: aspA (JO41_02830).
- L-Glutamate <=> D-Glutamate (R00260, EC 5.1.1.3). Catalysed by glutamate racemase: JO41_04915.
- 2-Oxoglutarate <=> L-Glutamate. 2 L-Glutamate + NADP+ <=> L-Glutamine + 2-Oxoglutarate + NADPH + H+ (R00114, EC 1.4.1.13). Catalysed by glutamate synthase (NADPH) small chain: JO41_04085.
- 2-Oxoglutarate <=> L-Glutamate. L-Glutamate + NAD+ + H2O <=> 2-Oxoglutarate + Ammonia + NADH + H+ (R00243, EC 1.4.1.2). Catalysed by glutamate dehydrogenase: JO41_01245.
- Pyridoxine <=> Pyridoxine phosphate. ATP + Pyridoxine <=> ADP + Pyridoxine phosphate (R01909, EC 2.7.1.35). Catalysed by pyridoxine kinase: JO41_06260.
- Glycine <=> L-2-Amino-3-oxobutanoic acid. Acetyl-CoA + Glycine <=> CoA + L-2-Amino-3-oxobutanoic acid (R00371, EC 2.3.1.29). Catalysed by glycine C-acetyltransferase: JO41_05795.
- Glycine <=> L-Threonine. L-Threonine <=> Glycine + Acetaldehyde (R00751, EC 4.1.2.48). Catalysed by threonine aldolase: JO41_10060, JO41_11880.
- Ammonia <=> Hydroxylamine. Ammonia + NAD+ + H2O <=> Hydroxylamine + NADH + H+ (R00143, EC 1.7.99.1). Catalysed by hydroxylamine reductase: JO41_03525.
- Ammonia <=> Carbamoyl phosphate. ATP + Ammonia + HCO3- <=> ADP + Carbamoyl phosphate + H2O (R00150, EC 2.7.2.2). Catalysed by carbamate kinase: JO41_08500.
- Acetaldehyde <=> Acetate. Acetaldehyde + NAD+ + H2O <=> Acetate + NADH + H+ (R00710, EC 1.2.1.3). Catalysed by aldehyde dehydrogenase (NAD+): JO41_08820.
- Acetyl phosphate <=> Acetate. Acetyl phosphate + H2O <=> Acetate + Orthophosphate (R00317, EC 3.6.1.7). Catalysed by acylphosphatase: JO41_07015.
- Pyruvate <=> Acetyl-CoA. Acetyl-CoA + Formate <=> CoA + Pyruvate (R00212, EC 2.3.1.54). Catalysed by formate C-acetyltransferase: JO41_02640.
- Pyruvate <=> (S)-Lactate. (S)-Lactate + NAD+ <=> Pyruvate + NADH + H+ (R00703, EC 1.1.1.27). Catalysed by L-lactate dehydrogenase: JO41_06430.
- Pyruvate <=> (R)-Lactate. (R)-Lactate + NAD+ <=> Pyruvate + NADH + H+ (R00704, EC 1.1.1.28). Catalysed by D-lactate dehydrogenase: JO41_01200.
- Pyruvate <=> L-Cysteine. L-Cysteine + H2O <=> Hydrogen sulfide + Pyruvate + Ammonia (R00782, EC 4.4.1.13). Catalysed by cysteine-S-conjugate beta-lyase: JO41_04705.
- L-Cystine <=> Thiocysteine. L-Cystine + H2O <=> Pyruvate + Ammonia + Thiocysteine (R02408, EC 4.4.1.13). Catalysed by cysteine-S-conjugate beta-lyase: JO41_04705.
- D-Alanine <=> D-Alanyl-D-alanine. ATP + 2 D-Alanine <=> ADP + Orthophosphate + D-Alanyl-D-alanine (R01150, EC 6.3.2.4). Catalysed by D-alanine-D-alanine ligase: JO41_03225.
- 3-Sulfino-L-alanine <=> Sulfur dioxide. 3-Sulfino-L-alanine <=> L-Alanine + Sulfur dioxide (R00863, EC 4.1.1.12). Catalysed by aspartate 4-decarboxylase: JO41_09340.
- L-Cysteine + [Enzyme]-cysteine <=> [Enzyme]-S-sulfanylcysteine. [Enzyme]-cysteine + L-Cysteine <=> [Enzyme]-S-sulfanylcysteine + L-Alanine (R07460, EC 2.8.1.7). Catalysed by cysteine desulfurase: JO41_11820.
- Phosphoenolpyruvate <=> Pyruvate. Nucleoside triphosphate + Pyruvate <=> NDP + Phosphoenolpyruvate (R02320, EC 2.7.1.40). Catalysed by pyruvate kinase: JO41_03185.
- Oxaloacetate <=> Pyruvate. Oxaloacetate + 2 Sodium cation <=> Pyruvate + CO2 + 2 Sodium cation (R12212, EC 7.2.4.2). Catalysed by oxaloacetate decarboxylase (Na+ extruding) subunit alpha: JO41_03910; carboxybiotin decarboxylase: JO41_09880.
- Glyoxylate <=> Glycolate. Glycolate + NAD+ <=> Glyoxylate + NADH + H+ (R00717, EC 1.1.1.29). Catalysed by glycerate dehydrogenase: JO41_10870.
- (S)-Malate <=> (S)-Lactate. (S)-Malate <=> (S)-Lactate + CO2 (R11074, EC 4.1.1.101). Catalysed by malolactic enzyme: JO41_05735.
- 4-Hydroxybutanoic acid <=> Succinate semialdehyde. 4-Hydroxybutanoic acid + NAD+ <=> Succinate semialdehyde + NADH + H+ (R01644, EC 1.1.1.61). Catalysed by 4-hydroxybutyrate dehydrogenase: JO41_12040.
- 4-Hydroxybutanoic acid <=> 4-Hydroxybutyryl-CoA. 4-Hydroxybutanoic acid + Acetyl-CoA <=> 4-Hydroxybutyryl-CoA + Acetate (R05336, EC 2.8.3.-). Catalysed by 4-hydroxybutyrate CoA-transferase: JO41_12000.
- 2-Methylpropanoyl-CoA <=> 2-Methylprop-2-enoyl-CoA. 2-Methylpropanoyl-CoA + Acceptor <=> 2-Methylprop-2-enoyl-CoA + Reduced acceptor (R02661, EC 1.3.8.1). Catalysed by butyryl-CoA dehydrogenase: JO41_08815.
- (S)-Methylmalonate semialdehyde <=> Methylmalonate. (S)-Methylmalonate semialdehyde + NAD+ + H2O <=> Methylmalonate + NADH + H+ (R03869, EC 1.2.1.3). Catalysed by aldehyde dehydrogenase (NAD+): JO41_08820.
- D-Fructose 6-phosphate <=> D-Fructose 1,6-bisphosphate. Diphosphate + D-Fructose 6-phosphate <=> Orthophosphate + D-Fructose 1,6-bisphosphate (R00764, EC 2.7.1.90). Catalysed by ATP-dependent phosphofructokinase / diphosphate-dependent phosphofructokinase: JO41_02670.
- GTP <=> Guanosine 3'-diphosphate 5'-triphosphate. ATP + GTP <=> AMP + Guanosine 3'-diphosphate 5'-triphosphate (R00429, EC 2.7.6.5). Catalysed by GTP diphosphokinase / guanosine-3',5'-bis(diphosphate) 3'-diphosphatase: JO41_11295; GTP pyrophosphokinase: JO41_00560, JO41_10760.
- Guanosine 3',5'-bis(diphosphate) <=> GDP. Guanosine 3',5'-bis(diphosphate) + H2O <=> GDP + Diphosphate (R00336, EC 3.1.7.2). Catalysed by GTP diphosphokinase / guanosine-3',5'-bis(diphosphate) 3'-diphosphatase: JO41_11295.
- GDP <=> GTP. GTP + Pyruvate <=> GDP + Phosphoenolpyruvate (R00430, EC 2.7.1.40). Catalysed by pyruvate kinase: JO41_03185.
- GTP <=> 3',5'-Cyclic GMP. GTP <=> 3',5'-Cyclic GMP + Diphosphate (R00434, EC 4.6.1.1). Catalysed by adenylate cyclase: JO41_00120, JO41_10960, JO41_11810; adenylate cyclase, class 2: JO41_09990.
- Xanthosine 5'-phosphate <=> Xanthosine. Xanthosine 5'-phosphate + H2O <=> Xanthosine + Orthophosphate (R02719, EC 3.1.3.5). Catalysed by 5'-nucleotidase / UDP-sugar diphosphatase: JO41_09790.
- Xanthosine <=> Xanthine. Xanthosine + Orthophosphate <=> Xanthine + alpha-D-Ribose 1-phosphate (R02297, EC 2.4.2.1). Catalysed by purine-nucleoside phosphorylase: JO41_03710; purine-nucleoside phosphorylase: JO41_09190.
- dGTP <=> dGMP. dGTP + H2O <=> dGMP + Diphosphate (R01855, EC 3.6.1.-). Catalysed by XTP/dITP diphosphohydrolase: JO41_11040.
- Deoxyguanosine <=> dGMP. dGMP + H2O <=> Deoxyguanosine + Orthophosphate (R01968, EC 3.1.3.5). Catalysed by 5'-nucleotidase / UDP-sugar diphosphatase: JO41_09790.
- Deoxyguanosine <=> Guanine. Deoxyguanosine + Orthophosphate <=> Guanine + 2-Deoxy-D-ribose 1-phosphate (R01969, EC 2.4.2.1). Catalysed by purine-nucleoside phosphorylase: JO41_03710; purine-nucleoside phosphorylase: JO41_09190.
- GTP <=> dGTP. GTP + Formate <=> dGTP + CO2 + H2O (R11633, EC 1.1.98.6). Catalysed by ribonucleoside-triphosphate reductase (formate): JO41_10835.
- Tetrahydrofolate <=> 10-Formyltetrahydrofolate. L-Methionyl-tRNA + 10-Formyltetrahydrofolate <=> Tetrahydrofolate + N-Formylmethionyl-tRNA (R03940, EC 2.1.2.9). Catalysed by methionyl-tRNA formyltransferase: JO41_08935.
- Adenosine <=> Adenine. Adenosine + Orthophosphate <=> Adenine + alpha-D-Ribose 1-phosphate (R01561, EC 2.4.2.1). Catalysed by purine-nucleoside phosphorylase: JO41_03710; purine-nucleoside phosphorylase: JO41_09190.
- AMP <=> Adenine. AMP + Diphosphate <=> Adenine + 5-Phospho-alpha-D-ribose 1-diphosphate (R00190, EC 2.4.2.7). Catalysed by adenine phosphoribosyltransferase: JO41_08520.
- ATP <=> 3',5'-Cyclic AMP. ATP <=> 3',5'-Cyclic AMP + Diphosphate (R00089, EC 4.6.1.1). Catalysed by adenylate cyclase: JO41_00120, JO41_10960, JO41_11810; adenylate cyclase, class 2: JO41_09990.
- dATP <=> dADP. dATP + Pyruvate <=> dADP + Phosphoenolpyruvate (R01138, EC 2.7.1.40). Catalysed by pyruvate kinase: JO41_03185.
- dADP <=> dAMP. ATP + dAMP <=> ADP + dADP (R01547, EC 2.7.4.3). Catalysed by adenylate kinase: JO41_10730.
- dAMP <=> Deoxyadenosine. dAMP + H2O <=> Deoxyadenosine + Orthophosphate (R02088, EC 3.1.3.5). Catalysed by 5'-nucleotidase / UDP-sugar diphosphatase: JO41_09790.
- Deoxyadenosine <=> Adenine. Deoxyadenosine + Orthophosphate <=> Adenine + 2-Deoxy-D-ribose 1-phosphate (R02557, EC 2.4.2.1). Catalysed by purine-nucleoside phosphorylase: JO41_03710; purine-nucleoside phosphorylase: JO41_09190.
- ATP <=> dATP. ATP + Formate <=> dATP + CO2 + H2O (R11634, EC 1.1.98.6). Catalysed by ribonucleoside-triphosphate reductase (formate): JO41_10835.
- L-Methionine <=> L-Methionine S-oxide. L-Methionine + Thioredoxin disulfide + H2O <=> L-Methionine S-oxide + Thioredoxin (R02025, EC 1.8.4.14). Catalysed by L-methionine (R)-S-oxide reductase: JO41_04765.
- 1-(5'-Phosphoribosyl)-5-amino-4-imidazolecarboxamide <=> 5-Amino-4-imidazolecarboxyamide. 1-(5'-Phosphoribosyl)-5-amino-4-imidazolecarboxamide + Diphosphate <=> 5-Amino-4-imidazolecarboxyamide + 5-Phospho-alpha-D-ribose 1-diphosphate (R04378, EC 2.4.2.7). Catalysed by adenine phosphoribosyltransferase: JO41_08520.
- Hypoxanthine <=> Adenine. Adenine + H2O <=> Hypoxanthine + Ammonia (R01244, EC 3.5.4.2). Catalysed by adenine deaminase: JO41_07580.
- Hypoxanthine <=> Deoxyinosine. Deoxyinosine + Orthophosphate <=> Hypoxanthine + 2-Deoxy-D-ribose 1-phosphate (R02748, EC 2.4.2.1). Catalysed by purine-nucleoside phosphorylase: JO41_03710; purine-nucleoside phosphorylase: JO41_09190.
- 2-Oxobutanoate <=> Propanoyl-CoA. 2-Oxobutanoate + CoA <=> Propanoyl-CoA + Formate (R06987, EC 2.3.1.54). Catalysed by formate C-acetyltransferase: JO41_02640.
- D-Fructose <=> D-Fructose 6-phosphate. ATP + D-Fructose <=> ADP + D-Fructose 6-phosphate (R00760, EC 2.7.1.1). Catalysed by hexokinase: JO41_01705.
- D-Fructose 1-phosphate <=> Glycerone phosphate. D-Fructose 1-phosphate <=> Glycerone phosphate + D-Glyceraldehyde (R02568, EC 4.1.2.13). Catalysed by fructose-bisphosphate aldolase, class I: JO41_01620.
- alpha-D-Glucose <=> beta-D-Glucose (R01602, EC 5.1.3.3). Catalysed by aldose 1-epimerase: JO41_07745.
- beta-D-Glucose <=> beta-D-Glucose 6-phosphate. ATP + beta-D-Glucose <=> ADP + beta-D-Glucose 6-phosphate (R01600, EC 2.7.1.1). Catalysed by hexokinase: JO41_01705.
- CTP <=> CMP. CTP + H2O <=> CMP + Diphosphate (R00515, EC 3.6.1.-). Catalysed by nucleoside triphosphate pyrophosphatase: JO41_11190.
- CMP <=> Cytidine. CMP + H2O <=> Cytidine + Orthophosphate (R00511, EC 3.1.3.5). Catalysed by 5'-nucleotidase / UDP-sugar diphosphatase: JO41_09790.
- Cytidine <=> Uridine. Cytidine + H2O <=> Uridine + Ammonia (R01878, EC 3.5.4.5). Catalysed by cytidine deaminase: JO41_02835.
- Cytidine <=> Cytosine. Cytidine + Orthophosphate <=> Cytosine + alpha-D-Ribose 1-phosphate (R02296, EC 2.4.2.2). Catalysed by pyrimidine-nucleoside phosphorylase: JO41_06265.
- CMP <=> Cytidine. ATP + Cytidine <=> ADP + CMP (R00513, EC 2.7.1.48). Catalysed by uridine kinase: JO41_00495.
- CMP <=> Cytidine. UTP + Cytidine <=> UDP + CMP (R00516). Catalysed by uridine kinase: JO41_00495.
- CMP <=> Cytidine. GTP + Cytidine <=> GDP + CMP (R00517, EC 2.7.1.48). Catalysed by uridine kinase: JO41_00495.
- CMP <=> Cytidine. dATP + Cytidine <=> dADP + CMP (R01548). Catalysed by uridine kinase: JO41_00495.
- CMP <=> Cytidine. dGTP + Cytidine <=> dGDP + CMP (R02091). Catalysed by uridine kinase: JO41_00495.
- CMP <=> Cytidine. dCTP + Cytidine <=> dCDP + CMP (R02371). Catalysed by uridine kinase: JO41_00495.
- CMP <=> Cytidine. dUTP + Cytidine <=> dUDP + CMP (R02372). Catalysed by uridine kinase: JO41_00495.
- CDP <=> CMP. ATP + CMP <=> ADP + CDP (R00512, EC 2.7.4.25). Catalysed by CMP/dCMP kinase: JO41_08030.
- dUDP <=> dUMP. ATP + dUMP <=> ADP + dUDP (R02098, EC 2.7.4.9). Catalysed by dTMP kinase: JO41_02350.
- dUMP <=> dCMP. dCMP + H2O <=> dUMP + Ammonia (R01663, EC 3.5.4.12). Catalysed by dCMP deaminase: JO41_12170.
- dUTP <=> UTP. UTP + Formate <=> dUTP + CO2 + H2O (R11635, EC 1.1.98.6). Catalysed by ribonucleoside-triphosphate reductase (formate): JO41_10835.
- CTP <=> dCTP. CTP + Formate <=> dCTP + CO2 + H2O (R11636, EC 1.1.98.6). Catalysed by ribonucleoside-triphosphate reductase (formate): JO41_10835.
- L-Lysine <=> (3S)-3,6-Diaminohexanoate (R00461, EC 5.4.3.2). Catalysed by lysine 2,3-aminomutase: JO41_11500.
- Glutaconyl-1-CoA <=> Crotonoyl-CoA. Glutaconyl-1-CoA <=> Crotonoyl-CoA + CO2 (R03028, EC 7.2.4.5). Catalysed by glutaconyl-CoA decarboxylase subunit alpha: JO41_09895; carboxybiotin decarboxylase: JO41_09880.
- L-Serine <=> Dehydroalanine. L-Serine <=> Dehydroalanine + H2O (R00590, EC 4.3.1.17). Catalysed by L-serine dehydratase: JO41_11375, JO41_11380.
- Chitobiose <=> N-Acetyl-D-glucosamine. Chitobiose + H2O <=> 2 N-Acetyl-D-glucosamine (R00022, EC 3.2.1.52). Catalysed by beta-N-acetylhexosaminidase: JO41_03490, JO41_03915, JO41_10580; hexosaminidase: JO41_08460.
- alpha-D-Ribose 1-phosphate <=> D-Ribose 5-phosphate (R01057, EC 5.4.2.2). Catalysed by phosphoglucomutase: JO41_03170, JO41_12155.
- UMP <=> UTP. UTP + H2O <=> UMP + Diphosphate (R00662, EC 3.6.1.-). Catalysed by nucleoside triphosphate pyrophosphatase: JO41_11190.
- UMP <=> Uridine. UMP + H2O <=> Uridine + Orthophosphate (R00963, EC 3.1.3.5). Catalysed by 5'-nucleotidase / UDP-sugar diphosphatase: JO41_09790.
- UMP <=> Uracil. UMP + Diphosphate <=> Uracil + 5-Phospho-alpha-D-ribose 1-diphosphate (R00966, EC 2.4.2.9). Catalysed by uracil phosphoribosyltransferase: JO41_03360.

Name of this pathway: Metabolic pathways - Treponema sp. OMZ 838
KEGG pathway trm01100
